guanosine nucleotides degradation III in an organism or community that the file does not name
Subsystem of filtered-Reactions.tbl (DriesClose/Validation-PaRMMoSaHN), a genome-scale metabolic model of an organism or community that the file does not name. It holds 26 reactions and 4 genes.

reaction | equation | compartment | EC | gene rule | PMID
Adenosine 5'-monophosphate phosphohydrolase | H2O + AMP → Phosphate + Adenosine | cytosol | 3.1.3.5 | KDHFCO_05215 or KDHFCO_07385 | -
Adenosine:phosphate alpha-D-ribosyltransferase | Phosphate + Adenosine ⇌ Adenine + Ribose 1-phosphate | cytosol | 2.4.2.1 | KDHFCO_08290 | -
Deoxyadenosine:orthophosphate ribosyltransferase | Phosphate + Deoxyadenosine ⇌ Adenine + deoxyribose-1-phosphate | cytosol | 2.4.2.1 | KDHFCO_08290 | -
Deoxyguanosine:orthophosphate ribosyltransferase | Phosphate + Deoxyguanosine ⇌ Guanine + deoxyribose-1-phosphate | cytosol | 2.4.2.2, 2.4.2.4 | KDHFCO_05560 or KDHFCO_08290 | -
guanosine:phosphate alpha-D-ribosyltransferase | Phosphate + Guanosine ⇌ Ribose 1-phosphate + Guanine | cytosol | 2.4.2.1 | KDHFCO_08290 | -
inosine:phosphate alpha-D-ribosyltransferase | Phosphate + Inosine ⇌ Ribose 1-phosphate + HYXN | cytosol | 2.4.2.1 | KDHFCO_08290 | -
Deoxyinosine:orthophosphate ribosyltransferase | Phosphate + Deoxyinosine ⇌ HYXN + deoxyribose-1-phosphate | cytosol | 2.4.2.2, 2.4.2.4 | KDHFCO_05560 or KDHFCO_08290 | -
deoxyuridine:orthophosphate 2-deoxy-D-ribosyltransferase | Phosphate + Deoxyuridine ⇌ Uracil + deoxyribose-1-phosphate | cytosol | 2.4.2.2, 2.4.2.4 | KDHFCO_05560 or KDHFCO_08290 | -
purine-nucleoside:phosphate ribosyltransferase | Phosphate + Nebularine ⇌ Ribose 1-phosphate + Purine | cytosol | 2.4.2.1 | KDHFCO_08290 | -
Cytidine-5'-monophosphate phosphohydrolase | H2O + CMP → Phosphate + Cytidine | cytosol | 3.1.3.5 | KDHFCO_05215 or KDHFCO_07385 | -
Uridine 5'-monophosphate phosphohydrolase | H2O + UMP → Phosphate + Uridine | cytosol | 3.1.3.5 | KDHFCO_05215 or KDHFCO_07385 | -
Inosine 5'-monophosphate phosphohydrolase | H2O + IMP → Phosphate + Inosine | cytosol | 3.1.3.5 | KDHFCO_05215 or KDHFCO_07385 | -
Guanosine 5'-monophosphate phosphohydrolase | H2O + GMP → Phosphate + Guanosine | cytosol | 3.1.3.5 | KDHFCO_05215 or KDHFCO_07385 | -
Thymidylate 5'-phosphohydrolase | H2O + dTMP → Phosphate + Thymidine | cytosol | 3.1.3.5 | KDHFCO_05215 or KDHFCO_07385 | -
2'-Deoxycytidine 5'-monophosphate phosphohydrolase | H2O + dCMP → Phosphate + Deoxycytidine | cytosol | 3.1.3.5 | KDHFCO_05215 or KDHFCO_07385 | -
2'-Deoxyguanosine 5'-monophosphate phosphohydrolase | H2O + dGMP → Phosphate + Deoxyguanosine | cytosol | 3.1.3.5 | KDHFCO_05215 or KDHFCO_07385 | -
2'-Deoxyadenosine 5'-monophosphate phosphohydrolase | H2O + dAMP → Phosphate + Deoxyadenosine | cytosol | 3.1.3.5 | KDHFCO_05215 or KDHFCO_07385 | -
2'-Deoxyuridine 5'-monophosphate phosphohydrolase | H2O + dUMP → Phosphate + Deoxyuridine | cytosol | 3.1.3.5 | KDHFCO_05215 or KDHFCO_07385 | -
Nicotinamide ribonucleotide phosphohydrolase | H2O + Nicotinamide ribonucleotide → Phosphate + N-Ribosylnicotinamide | cytosol | 3.1.3.5 | KDHFCO_05215 or KDHFCO_07385 | -
N-Ribosylnicotinamide:orthophosphate ribosyltransferase | Phosphate + N-Ribosylnicotinamide → H+ + Ribose 1-phosphate + Nicotinamide | cytosol | 2.4.2.1 | KDHFCO_08290 | -
Xanthosine 5'-phosphate phosphohydrolase | H2O + XMP → Phosphate + Xanthosine | cytosol | 3.1.3.5 | KDHFCO_05215 or KDHFCO_07385 | -
Xanthosine:orthophosphate ribosyltransferase | Phosphate + Xanthosine → Ribose 1-phosphate + XAN | cytosol | 2.4.2.1 | KDHFCO_08290 | -
Nicotinate D-ribonucleotide phosphohydrolase | H2O + Nicotinate ribonucleotide → Phosphate + Nicotinate D-ribonucleoside | cytosol | 3.1.3.5 | KDHFCO_05215 or KDHFCO_07385 | -
Nicotinate D-ribonucleoside:orthophosphate ribosyltransferase | Phosphate + Nicotinate D-ribonucleoside → H+ + Ribose 1-phosphate + Niacin | cytosol | 2.4.2.1 | KDHFCO_08290 | -
5'-ribonucleotide phosphohydrolase | H2O + 5'-Ribonucleotide → Phosphate + H+ + Ribonucleoside | cytosol | 3.1.3.5 | KDHFCO_05215 or KDHFCO_07385 | -
5'-nucleotidase (dIMP) | H2O + dIMP → Phosphate + Deoxyinosine | cytosol | 3.1.3.5 | KDHFCO_05215 or KDHFCO_07385 | -

Genes: KDHFCO_05215, KDHFCO_07385, KDHFCO_08290, KDHFCO_05560